Reactions with no subsystem in Rhodococcus sp. (strain RHA1) (part 7 of 12)
Subsystem of Path2Models BMID000000140362, a genome-scale metabolic model of Rhodococcus sp. (strain RHA1). It holds 1187 reactions and 1721 genes.

499. MNXR6776_i, EC 4.1.1.31
   oxaloacetate + phosphate <-> bicarbonate + phosphoenolpyruvate  (intracellular)
   Genes: MetaCyc_GJJ1_7177_MONOMER

500. MNXR22361_i, EC 6.4.1.-
   H(+) + 3-oxo-24-(isopropanoyl)-cholest-4,24-dien-26-oyl-CoA + ADP + phosphate <-> 3-oxo-24-ethyl-cholest-4,24-dien-26-oyl-CoA + ATP + bicarbonate  (intracellular)

501. MNXR62687_i, EC 1.3.99.-
   3-oxo-24-ethyl-cholest-4,24-dien-26-oyl-CoA + AH2 <-> 3-oxo-24-ethyl-cholest-4-en-26-oyl-CoA + an oxidized electron acceptor  (intracellular)

502. MNXR22363_i, EC 6.2.1.-
   2 H(+) + 3-oxo-24-ethyl-cholest-4-en-26-oate + CoA + ATP <-> 3-oxo-24-ethyl-cholest-4-en-26-oyl-CoA + diphosphate(3-) + AMP  (intracellular)

503. MNXR63945_i, EC 3.1.7.2
   H(+) + diphosphate(3-) + GTP <-> H(+) + guanosine 3'-diphosphate 5'-triphosphate + H2O  (intracellular)
   Genes: MetaCyc_GJJ1_6897_MONOMER

504. MNXR20176_i, EC 6.3.4.15
   a biotinylated [BCCP monomer] + diphosphate(3-) + AMP <-> a [biotin-carboxyl-carrier protein monomer] + ATP + biotin  (intracellular)
   Genes: MetaCyc_GJJ1_6290_MONOMER

505. 8-oxo-dGTP diphosphohydrolase, EC 3.6.1.55
   H(+) + H2O + 8-oxo-dGTP <-> 2 H(+) + diphosphate(3-) + 8-oxo-dGMP  (intracellular)
   Genes: MetaCyc_GJJ1_4501_MONOMER

506. MNXR23814_i
   H2O + 3'-amino-3'-deoxyATP <-> 2 H(+) + diphosphate(3-) + 3'-amino-3'-deoxyAMP  (intracellular)

507. MNXR23815_i
   H2O + 3'-amino-3'-deoxyAMP <-> phosphate + 3'-amino-3'-deoxyadenosine  (intracellular)

508. Deoxynucleoside triphosphate:DNA deoxynucleotidyltransferase, EC 2.7.7.31, 2.7.7.49, 2.7.7.7
   2'-deoxyribonucleoside triphosphate + DNA <-> diphosphate(3-) + DNA  (intracellular)
   Genes: MetaCyc_GJJ1_832_MONOMER or MetaCyc_GJJ1_1285_MONOMER or MetaCyc_GJJ1_1829_MONOMER or MetaCyc_GJJ1_2156_MONOMER or MetaCyc_GJJ1_3986_MONOMER or MetaCyc_GJJ1_5101_MONOMER or MetaCyc_GJJ1_6210_MONOMER or MetaCyc_GJJ1_989_MONOMER or MetaCyc_GJJ1_1068_MONOMER or MetaCyc_GJJ1_1076_MONOMER or MetaCyc_GJJ1_1382_MONOMER or MetaCyc_GJJ1_1701_MONOMER or MetaCyc_GJJ1_2323_MONOMER or MetaCyc_GJJ1_3664_MONOMER or MetaCyc_GJJ1_4196_MONOMER or MetaCyc_GJJ1_4351_MONOMER or MetaCyc_GJJ1_6224_MONOMER or MetaCyc_GJJ1_8620_MONOMER or MetaCyc_GJJ1_7305_MONOMER or MetaCyc_GJJ1_799_MONOMER

509. MNXR37948_i, EC 3.1.11.-
   DNA <-> a nucleoside monophosphate  (intracellular)
   Genes: MetaCyc_GJJ1_3986_MONOMER

510. MNXR37944_i, EC 3.1.13.1
   a tRNA precursor with a 5' extension and a long 3' trailer <-> a tRNA precursor with a 5' extension + a nucleoside monophosphate  (intracellular)
   Genes: MetaCyc_GJJ1_7864_MONOMER or MetaCyc_GJJ1_7892_MONOMER

511. MNXR37999_i, EC 2.7.7.56
   ribonucleoside diphosphate + a tRNA precursor with a 5' extension <-> a tRNA precursor with a 5' extension and a short 3' extension + phosphate  (intracellular)
   Genes: MetaCyc_GJJ1_3638_MONOMER or MetaCyc_GJJ1_1432_MONOMER

512. MNXR24313_i, EC 3.1.26.12
   a polycistronic tRNA precursor <-> a tRNA precursor with a 5' extension and a short 3' extension + a polycistronic tRNA precursor  (intracellular)
   Genes: MetaCyc_GJJ1_7853_MONOMER or MetaCyc_GJJ1_1313_MONOMER or MetaCyc_GJJ1_3956_MONOMER

513. MNXR37998_i, EC 3.1.13.1
   a tRNA precursor with a 5' extension and a long 3' trailer <-> a tRNA precursor with a 5' extension and a short 3' extension + a nucleoside monophosphate  (intracellular)
   Genes: MetaCyc_GJJ1_7853_MONOMER or MetaCyc_GJJ1_3956_MONOMER or MetaCyc_GJJ1_7864_MONOMER or MetaCyc_GJJ1_7892_MONOMER

514. MNXR38001_i, EC 3.1.13.5
   a tRNA precursor with a 5' extension and a short 3' extension <-> a tRNA precursor with a 5' extension + a nucleoside monophosphate  (intracellular)

515. MNXR24308_i, EC 3.1.26.5
   a tRNA precursor with a 5' extension <-> a single-stranded RNA + an uncharged tRNA  (intracellular)
   Genes: MetaCyc_GJJ1_7853_MONOMER or MetaCyc_GJJ1_3956_MONOMER or MetaCyc_GJJ1_3661_MONOMER

516. MNXR19661_i, EC 3.1.26.12
   RNase E degradation substrate mRNA <-> a single-stranded RNA  (intracellular)
   Genes: MetaCyc_GJJ1_7853_MONOMER or MetaCyc_GJJ1_1313_MONOMER or MetaCyc_GJJ1_3956_MONOMER

517. MNXR24321_i, EC 3.1.26.12
   RNase E mRNA processing substrate <-> RNase E processing product mRNA + a single-stranded RNA  (intracellular)
   Genes: MetaCyc_GJJ1_7853_MONOMER or MetaCyc_GJJ1_1313_MONOMER or MetaCyc_GJJ1_3956_MONOMER

518. MNXR24322_i, EC 3.1.26.12
   5S rRNA + 2 a single-stranded RNA <-> 9S rRNA  (intracellular)
   Genes: MetaCyc_GJJ1_7853_MONOMER or MetaCyc_GJJ1_1313_MONOMER or MetaCyc_GJJ1_3956_MONOMER

519. MNXR24323_i, EC 3.1.26.12
   RNase G degradation substrate mRNA <-> 2 a single-stranded RNA  (intracellular)
   Genes: MetaCyc_GJJ1_7853_MONOMER or MetaCyc_GJJ1_1313_MONOMER or MetaCyc_GJJ1_3956_MONOMER

520. MNXR19665_i, EC 3.1.26.5
   a tRNA precursor with a 5' extension and a short 3' extension <-> a single-stranded RNA + a tRNA precursor with a short 3' extension  (intracellular)
   Genes: MetaCyc_GJJ1_7853_MONOMER or MetaCyc_GJJ1_3956_MONOMER or MetaCyc_GJJ1_3661_MONOMER

521. MNXR19663_i, EC 3.1.26.3
   RNase III mRNA processing substrate <-> RNase III processing product mRNA + 2 a single-stranded RNA  (intracellular)
   Genes: MetaCyc_GJJ1_7853_MONOMER or MetaCyc_GJJ1_3956_MONOMER or MetaCyc_GJJ1_6851_MONOMER or MetaCyc_GJJ1_6519_MONOMER

522. MNXR38000_i, EC 2.7.7.56
   ribonucleoside diphosphate + an uncharged tRNA <-> a tRNA precursor with a short 3' extension + phosphate  (intracellular)
   Genes: MetaCyc_GJJ1_3638_MONOMER or MetaCyc_GJJ1_1432_MONOMER

523. MNXR38002_i, EC 3.1.13.5
   a tRNA precursor with a short 3' extension <-> an uncharged tRNA + a nucleoside monophosphate  (intracellular)

524. MNXR38004_i, EC 3.1.13.1
   a nucleoside monophosphate <-> mutated tRNA  (intracellular)
   Genes: MetaCyc_GJJ1_7864_MONOMER or MetaCyc_GJJ1_7892_MONOMER

525. MNXR36848_i, EC 3.1.13.1
   a nucleoside monophosphate <-> RNase II degradation substrate mRNA  (intracellular)
   Genes: MetaCyc_GJJ1_7853_MONOMER or MetaCyc_GJJ1_3956_MONOMER or MetaCyc_GJJ1_7864_MONOMER or MetaCyc_GJJ1_7892_MONOMER

526. 5'-ribonucleotide phosphohydrolase, EC 3.1.3.31, 3.1.3.5
   H2O + a nucleoside monophosphate <-> ribonucleoside + phosphate  (intracellular)
   Genes: MetaCyc_GJJ1_4124_MONOMER

527. MNXR61637_i, EC 3.1.11.6
   H2O + single-stranded DNA <-> a single-stranded oligodeoxyribonucleotide + a nucleoside monophosphate  (intracellular)
   Genes: MetaCyc_GJJ1_5864_MONOMER or MetaCyc_GJJ1_5865_MONOMER

528. MNXR36946_i, EC 3.6.1.19
   H2O + ribonucleoside triphosphate <-> H(+) + diphosphate(3-) + a nucleoside monophosphate  (intracellular)
   Genes: MetaCyc_GJJ1_2190_MONOMER or MetaCyc_GJJ1_5758_MONOMER

529. MNXR36846_i, EC 3.1.11.2
   DNA <-> DNA + a nucleoside monophosphate  (intracellular)
   Genes: MetaCyc_GJJ1_291_MONOMER

530. MNXR61655_i, EC 3.1.26.4
   H2O + a RNA-DNA hybrid <-> DNA + a nucleoside monophosphate  (intracellular)
   Genes: MetaCyc_GJJ1_1180_MONOMER or MetaCyc_GJJ1_2272_MONOMER or MetaCyc_GJJ1_6541_MONOMER

531. MNXR61639_i, EC 3.1.13.3
   H2O + oligonucleotide <-> a nucleoside monophosphate  (intracellular)
   Genes: MetaCyc_GJJ1_1417_MONOMER

532. RXN0-7023
   RNase R degradation substrate RNA: + H2O <-> a nucleoside monophosphate + a diribonucleotide:  (intracellular)
   Genes: MetaCyc_GJJ1_1171_MONOMER

533. MNXR61738_i, EC 3.2.2.21
   DNA + an alkylated nucleobase <-> an alkylated DNA + H2O  (intracellular)
   Genes: MetaCyc_GJJ1_942_MONOMER or MetaCyc_GJJ1_2325_MONOMER

534. MNXR36856_i, EC 3.1.21.3
   ATP + DNA <-> ADP + a double stranded DNA with 5'-terminal phosphate + phosphate  (intracellular)
   Genes: MetaCyc_GJJ1_9039_MONOMER or MetaCyc_GJJ1_9040_MONOMER

535. MNXR36914_i, EC 3.2.2.23
   DNA + 2,6-diamino-5-formamido-4-hydroxypyrimidine <-> a DNA containing ring-opened 7-methylguanine + H2O  (intracellular)
   Genes: MetaCyc_GJJ1_1376_MONOMER or MetaCyc_GJJ1_2244_MONOMER or MetaCyc_GJJ1_6267_MONOMER or MetaCyc_GJJ1_6520_MONOMER

536. MNXR61938_i, EC 6.5.1.2
   DNA + NAD(+) + (deoxynucleotides)(m) <-> AMP + beta-nicotinamide D-ribonucleotide + (deoxynucleotides)(m)  (intracellular)
   Genes: MetaCyc_GJJ1_6466_MONOMER

537. MNXR61937_i, EC 6.5.1.1
   diphosphate(3-) + AMP + deoxyribonucleotide <-> deoxyribonucleotide + ATP + (deoxynucleotides)(m)  (intracellular)
   Genes: MetaCyc_GJJ1_9009_MONOMER or MetaCyc_GJJ1_9034_MONOMER or MetaCyc_GJJ1_1647_MONOMER or MetaCyc_GJJ1_5045_MONOMER or MetaCyc_GJJ1_5104_MONOMER

538. MNXR24844_i, EC 2.7.7.72
   ATP + a tRNA precursor + 2 CTP(3-) <-> 3 diphosphate(3-) + a tRNA containing a 3' CCA end  (intracellular)
   Genes: MetaCyc_GJJ1_3638_MONOMER

539. diphosphate phosphohydrolase, EC 3.6.1.1
   H(+) + 2 phosphate <-> diphosphate(3-) + H2O  (intracellular)
   Genes: MetaCyc_GJJ1_4397_MONOMER

540. MNXR14612_i, EC 2.7.7.48, 2.7.7.6
   diphosphate(3-) + RNA <-> RNA + ribonucleoside triphosphate  (intracellular)
   Genes: MetaCyc_GJJ1_197_MONOMER or MetaCyc_GJJ1_1959_MONOMER or MetaCyc_GJJ1_1960_MONOMER or MetaCyc_GJJ1_5358_MONOMER or MetaCyc_GJJ1_6159_MONOMER or MetaCyc_GJJ1_7152_MONOMER

541. MNXR61660_i, EC 3.1.27.1, 3.1.27.5
   RNA + H2O <-> a 3' phosphooligonucleotide + nucleoside 3'-phosphate  (intracellular)
   Genes: MetaCyc_GJJ1_7853_MONOMER or MetaCyc_GJJ1_3956_MONOMER

542. MNXR17217_i, EC 2.7.7.56, 2.7.7.8
   RNA + ribonucleoside diphosphate <-> RNA + phosphate  (intracellular)
   Genes: MetaCyc_GJJ1_3638_MONOMER or MetaCyc_GJJ1_1432_MONOMER or MetaCyc_GJJ1_6652_MONOMER

543. ATP:nucleoside-diphosphate phosphotransferase, EC 2.7.4.6
   H(+) + ATP + ribonucleoside diphosphate <-> ribonucleoside triphosphate + ADP  (intracellular)
   Genes: MetaCyc_GJJ1_1314_MONOMER

544. MNXR20784_i, EC 6.3.4.5
   H(+) + canavaninosuccinate + diphosphate(3-) + AMP <-> O-ureidohomoserine + ATP + L-aspartate(1-)  (intracellular)
   Genes: MetaCyc_GJJ1_949_MONOMER

545. MNXR55084_i, EC 1.4.3.-, 1.4.3.16
   H(+) + succinate(2-) + Iminoaspartate <-> L-aspartate(1-) + fumarate(2-)  (intracellular)
   Genes: MetaCyc_GJJ1_1603_MONOMER or MetaCyc_GJJ1_1639_MONOMER

546. MNXR22505_i, EC 4.3.2.1
   L-canavanine + fumarate(2-) <-> canavaninosuccinate  (intracellular)
   Genes: MetaCyc_GJJ1_948_MONOMER

547. MNXR9934_i, EC 3.5.4.25, 3.6.1.-, 3.6.1.19, 3.6.1.55, 3.6.1.56
   H2O + 8-oxo-GTP <-> H(+) + diphosphate(3-) + 8-oxo-GMP  (intracellular)

548. MNXR20434_i, EC 2.7.7.42
   ATP + a glutamine synthase <-> diphosphate(3-) + adenylyl-glutamine synthase  (intracellular)
   Genes: MetaCyc_GJJ1_1165_MONOMER

549. MNXR62640_i, EC 2.5.1.3
   2 H(+) + 2-Methyl-4-amino-5-hydroxymethylpyrimidine diphosphate + 2-(2-carboxy-4-methylthiazol-5-yl)ethyl phosphate <-> diphosphate(3-) + CO(2) + thiamine(1+) monophosphate(2-)  (intracellular)
   Genes: MetaCyc_GJJ1_2189_MONOMER

550. MNXR63219_i
   H(+) + a 2(R)-hydroperoxy fatty acid <-> CO(2) + H2O + fatty aldehyde  (intracellular)

551. MNXR64148_i, EC 1.2.1.-
   H2O + fatty aldehyde + NAD(+) <-> 2 H(+) + NADH(2-) + a straight chain 2,3,4-saturated fatty acid  (intracellular)
   Genes: MetaCyc_GJJ1_8943_MONOMER or MetaCyc_GJJ1_7369_MONOMER or MetaCyc_GJJ1_7430_MONOMER or MetaCyc_GJJ1_8196_MONOMER or MetaCyc_GJJ1_340_MONOMER or MetaCyc_GJJ1_395_MONOMER or MetaCyc_GJJ1_646_MONOMER or MetaCyc_GJJ1_3063_MONOMER or MetaCyc_GJJ1_3787_MONOMER or MetaCyc_GJJ1_3971_MONOMER or MetaCyc_GJJ1_4372_MONOMER or MetaCyc_GJJ1_5241_MONOMER or MetaCyc_GJJ1_6108_MONOMER or MetaCyc_GJJ1_6272_MONOMER or MetaCyc_GJJ1_6675_MONOMER or MetaCyc_GJJ1_7073_MONOMER

552. MNXR64149_i, EC 6.2.1.-
   diphosphate(3-) + AMP + a straight chain 2,3,4-saturated fatty acyl CoA <-> CoA + ATP + a straight chain 2,3,4-saturated fatty acid  (intracellular)
   Genes: MetaCyc_GJJ1_8909_MONOMER or MetaCyc_GJJ1_8726_MONOMER or MetaCyc_GJJ1_7297_MONOMER or MetaCyc_GJJ1_7698_MONOMER or MetaCyc_GJJ1_54_MONOMER or MetaCyc_GJJ1_2282_MONOMER or MetaCyc_GJJ1_2290_MONOMER or MetaCyc_GJJ1_2656_MONOMER or MetaCyc_GJJ1_2881_MONOMER or MetaCyc_GJJ1_3458_MONOMER or MetaCyc_GJJ1_3464_MONOMER or MetaCyc_GJJ1_6043_MONOMER or MetaCyc_GJJ1_6689_MONOMER or MetaCyc_GJJ1_7027_MONOMER or MetaCyc_GJJ1_7114_MONOMER

553. MNXR23951_i, EC 1.3.1.9
   H(+) + NADH(2-) + a trans-Δ2-decenoyl-[acp] <-> a decanoyl-[acp] + NAD(+)  (intracellular)

554. MNXR37883_i, EC 2.3.1.41
   CO(2) + a 3-oxo-dodecanoyl-[acp] + holo-[acyl-carrier protein] <-> a decanoyl-[acp] + a malonyl-[acp]  (intracellular)
   Genes: MetaCyc_GJJ1_57_MONOMER or MetaCyc_GJJ1_58_MONOMER or MetaCyc_GJJ1_1256_MONOMER or MetaCyc_GJJ1_5203_MONOMER

555. MNXR63795_i, EC 2.3.1.41
   H(+) + a decanoyl-[acp] + malonyl-CoA <-> CoA + CO(2) + a 3-oxo-dodecanoyl-[acp]  (intracellular)
   Genes: MetaCyc_GJJ1_9055_MONOMER or MetaCyc_GJJ1_57_MONOMER or MetaCyc_GJJ1_58_MONOMER or MetaCyc_GJJ1_947_MONOMER or MetaCyc_GJJ1_1256_MONOMER or MetaCyc_GJJ1_1425_MONOMER or MetaCyc_GJJ1_1584_MONOMER or MetaCyc_GJJ1_2304_MONOMER or MetaCyc_GJJ1_2516_MONOMER or MetaCyc_GJJ1_2648_MONOMER or MetaCyc_GJJ1_2779_MONOMER or MetaCyc_GJJ1_3944_MONOMER or MetaCyc_GJJ1_3959_MONOMER or MetaCyc_GJJ1_3963_MONOMER or MetaCyc_GJJ1_4061_MONOMER or MetaCyc_GJJ1_4672_MONOMER or MetaCyc_GJJ1_4686_MONOMER or MetaCyc_GJJ1_4688_MONOMER or MetaCyc_GJJ1_5203_MONOMER or MetaCyc_GJJ1_5506_MONOMER or MetaCyc_GJJ1_5690_MONOMER or MetaCyc_GJJ1_5819_MONOMER or MetaCyc_GJJ1_5951_MONOMER or MetaCyc_GJJ1_5964_MONOMER or MetaCyc_GJJ1_6085_MONOMER or MetaCyc_GJJ1_6116_MONOMER or MetaCyc_GJJ1_6395_MONOMER

556. MNXR62871_i, EC 4.1.1.-
   H(+) + 3-oxo monocarboxylic acid <-> CO(2) + methyl ketone  (intracellular)

557. MNXR21674_i
   H(+) + dehydroprephenate <-> CO(2) + H2O + 3-(cyclohexa-1,3-dien-1-yl)-2-oxopropanoate  (intracellular)

558. MNXR62455_i
   AH2 + 3-(cyclohexa-1,3-dien-1-yl)-2-oxopropanoate <-> an oxidized electron acceptor + 3-[(1S)-cyclohex-3-en-1-yl)]-2-oxopropanoate  (intracellular)

559. MNXR62676_i, EC 1.3.99.4
   3-oxo-23,24-bisnorchol-4-en-22-oyl-CoA + an oxidized electron acceptor <-> 3-one-23,24-bisnorchol-1,4-dien-22-yl-CoA + AH2  (intracellular)
   Genes: MetaCyc_GJJ1_8302_MONOMER or MetaCyc_GJJ1_4529_MONOMER or MetaCyc_GJJ1_5795_MONOMER or MetaCyc_GJJ1_8319_MONOMER or MetaCyc_GJJ1_2481_MONOMER or MetaCyc_GJJ1_5810_MONOMER

560. MNXR62671_i, EC 1.3.99.-
   AH2 + 3-oxocholest-4,24-dien-26-oyl-CoA <-> 3-oxocholest-4-en-26-oyl-CoA + an oxidized electron acceptor  (intracellular)

561. MNXR62670_i, EC 6.2.1.3
   2 H(+) + 3-oxocholest-4-en-26-oate + CoA + ATP <-> diphosphate(3-) + AMP + 3-oxocholest-4-en-26-oyl-CoA  (intracellular)
   Genes: MetaCyc_GJJ1_8909_MONOMER or MetaCyc_GJJ1_8726_MONOMER or MetaCyc_GJJ1_7297_MONOMER or MetaCyc_GJJ1_7698_MONOMER or MetaCyc_GJJ1_54_MONOMER or MetaCyc_GJJ1_2282_MONOMER or MetaCyc_GJJ1_2290_MONOMER or MetaCyc_GJJ1_2656_MONOMER or MetaCyc_GJJ1_2881_MONOMER or MetaCyc_GJJ1_3458_MONOMER or MetaCyc_GJJ1_3464_MONOMER or MetaCyc_GJJ1_6043_MONOMER or MetaCyc_GJJ1_6689_MONOMER or MetaCyc_GJJ1_7027_MONOMER or MetaCyc_GJJ1_7114_MONOMER or MetaCyc_GJJ1_8658_MONOMER or MetaCyc_GJJ1_8831_MONOMER or MetaCyc_GJJ1_8224_MONOMER or MetaCyc_GJJ1_367_MONOMER or MetaCyc_GJJ1_1120_MONOMER or MetaCyc_GJJ1_1495_MONOMER or MetaCyc_GJJ1_1532_MONOMER or MetaCyc_GJJ1_1897_MONOMER or MetaCyc_GJJ1_2069_MONOMER or MetaCyc_GJJ1_2702_MONOMER or MetaCyc_GJJ1_2706_MONOMER or MetaCyc_GJJ1_3744_MONOMER or MetaCyc_GJJ1_3776_MONOMER or MetaCyc_GJJ1_4489_MONOMER or MetaCyc_GJJ1_6031_MONOMER or MetaCyc_GJJ1_6986_MONOMER

562. MNXR22359_i, EC 6.2.1.-
   diphosphate(3-) + AMP + 3,24-dioxocholest-4-en-26-oyl-CoA <-> CoA + ATP + 3,24-dioxo-cholest-4-en-26-oate  (intracellular)

563. MNXR62686_i, EC 3.1.2.-
   2 H(+) + propanoyl-CoA + 3,24-dioxo-cholest-4-en-26-oate <-> 3-oxo-24-(isopropanoyl)-cholest-4,24-dien-26-oyl-CoA + H2O  (intracellular)

564. RXN66-483
   a 2-methyl branched 2,3,4-saturated fatty acid: + CoA + ATP <-> a 2-methyl branched 2,3,4-saturated fatty acyl-CoA: + diphosphate(3-) + AMP  (intracellular)
   Genes: MetaCyc_GJJ1_8909_MONOMER or MetaCyc_GJJ1_8726_MONOMER or MetaCyc_GJJ1_7297_MONOMER or MetaCyc_GJJ1_7698_MONOMER or MetaCyc_GJJ1_54_MONOMER or MetaCyc_GJJ1_2282_MONOMER or MetaCyc_GJJ1_2290_MONOMER or MetaCyc_GJJ1_2656_MONOMER or MetaCyc_GJJ1_2881_MONOMER or MetaCyc_GJJ1_3458_MONOMER or MetaCyc_GJJ1_3464_MONOMER or MetaCyc_GJJ1_6043_MONOMER or MetaCyc_GJJ1_6689_MONOMER or MetaCyc_GJJ1_7027_MONOMER or MetaCyc_GJJ1_7114_MONOMER or MetaCyc_GJJ1_8658_MONOMER or MetaCyc_GJJ1_8831_MONOMER or MetaCyc_GJJ1_8224_MONOMER or MetaCyc_GJJ1_367_MONOMER or MetaCyc_GJJ1_1120_MONOMER or MetaCyc_GJJ1_1495_MONOMER or MetaCyc_GJJ1_1532_MONOMER or MetaCyc_GJJ1_1897_MONOMER or MetaCyc_GJJ1_2069_MONOMER or MetaCyc_GJJ1_2702_MONOMER or MetaCyc_GJJ1_2706_MONOMER or MetaCyc_GJJ1_3744_MONOMER or MetaCyc_GJJ1_3776_MONOMER or MetaCyc_GJJ1_4489_MONOMER or MetaCyc_GJJ1_6031_MONOMER or MetaCyc_GJJ1_6986_MONOMER

565. MNXR2015_i, EC 6.2.1.3
   diphosphate(3-) + AMP + linoleoyl-CoA(4-) <-> CoA + linoleate + ATP  (intracellular)
   Genes: MetaCyc_GJJ1_8909_MONOMER or MetaCyc_GJJ1_8726_MONOMER or MetaCyc_GJJ1_7297_MONOMER or MetaCyc_GJJ1_7698_MONOMER or MetaCyc_GJJ1_54_MONOMER or MetaCyc_GJJ1_2282_MONOMER or MetaCyc_GJJ1_2290_MONOMER or MetaCyc_GJJ1_2656_MONOMER or MetaCyc_GJJ1_2881_MONOMER or MetaCyc_GJJ1_3458_MONOMER or MetaCyc_GJJ1_3464_MONOMER or MetaCyc_GJJ1_6043_MONOMER or MetaCyc_GJJ1_6689_MONOMER or MetaCyc_GJJ1_7027_MONOMER or MetaCyc_GJJ1_7114_MONOMER or MetaCyc_GJJ1_8658_MONOMER or MetaCyc_GJJ1_8831_MONOMER or MetaCyc_GJJ1_8224_MONOMER or MetaCyc_GJJ1_367_MONOMER or MetaCyc_GJJ1_1120_MONOMER or MetaCyc_GJJ1_1495_MONOMER or MetaCyc_GJJ1_1532_MONOMER or MetaCyc_GJJ1_1897_MONOMER or MetaCyc_GJJ1_2069_MONOMER or MetaCyc_GJJ1_2702_MONOMER or MetaCyc_GJJ1_2706_MONOMER or MetaCyc_GJJ1_3744_MONOMER or MetaCyc_GJJ1_3776_MONOMER or MetaCyc_GJJ1_4489_MONOMER or MetaCyc_GJJ1_6031_MONOMER or MetaCyc_GJJ1_6986_MONOMER

566. MNXR58323_i, EC 1.14.19.-, 1.14.19.6
   2 H2O + linoleate + an oxidized electron acceptor <-> AH2 + oleate + dioxygen  (intracellular)
   Genes: MetaCyc_GJJ1_1719_MONOMER or MetaCyc_GJJ1_3343_MONOMER or MetaCyc_GJJ1_3419_MONOMER or MetaCyc_GJJ1_6332_MONOMER or MetaCyc_GJJ1_6333_MONOMER

567. MNXR62454_i
   AH2 + prephenate <-> dehydroprephenate + an oxidized electron acceptor  (intracellular)

568. D-amino-acid:(acceptor) oxidoreductase (deaminating), EC 1.4.99.1
   H2O + a D-amino acid + an oxidized electron acceptor <-> H(+) + NH4(+) + AH2 + a 2-oxocarboxylate  (intracellular)
   Genes: MetaCyc_GJJ1_609_MONOMER or MetaCyc_GJJ1_1323_MONOMER or MetaCyc_GJJ1_2150_MONOMER or MetaCyc_GJJ1_2188_MONOMER

569. MNXR62089_i, EC 1.1.99.-
   octan-1-ol + an oxidized electron acceptor <-> AH2 + octanal  (intracellular)
   Genes: MetaCyc_GJJ1_1724_MONOMER

570. MNXR62396_i, EC 1.97.1.-
   2 H2O + chlorite + an oxidized electron acceptor <-> H(+) + perchlorate + AH2  (intracellular)

571. Chlorite:acceptor oxidoreductase, EC 1.97.1.1
   H(+) + H2O + chlorite + an oxidized electron acceptor <-> AH2 + chlorate  (intracellular)

572. MNXR63676_i
   AH2 + benzoylsuccinyl-CoA <-> 2-carboxymethyl-3-hydroxyphenylpropionyl-CoA + an oxidized electron acceptor  (intracellular)
   Genes: MetaCyc_GJJ1_2291_MONOMER

573. MNXR62038_i, EC 1.1.99.-
   chloroacetaldehyde + AH2 <-> 2-chloroethanol + an oxidized electron acceptor  (intracellular)

574. MNXR58298_i, EC 1.2.99.2
   H2O + carbon monoxide + an oxidized electron acceptor <-> CO(2) + AH2  (intracellular)
   Genes: MetaCyc_GJJ1_3485_MONOMER or MetaCyc_GJJ1_5228_MONOMER or MetaCyc_GJJ1_5229_MONOMER or MetaCyc_GJJ1_3486_MONOMER or MetaCyc_GJJ1_3487_MONOMER or MetaCyc_GJJ1_4972_MONOMER or MetaCyc_GJJ1_4973_MONOMER or MetaCyc_GJJ1_4974_MONOMER

575. ammonia monooxygenase, EC 1.14.99.39
   H2O + hydroxylamine + an oxidized electron acceptor <-> NH4(+) + AH2 + dioxygen  (intracellular)
   Genes: MetaCyc_GJJ1_5237_MONOMER

576. MNXR62777_i, EC 1.3.99.-
   H(+) + AH2 + N-methylmyosmine <-> (S)-nicotine + an oxidized electron acceptor  (intracellular)

577. MNXR12304_i, EC 1.14.13.8
   nicotine N(1')-oxide + H2O + NADP(+) <-> (S)-nicotine + dioxygen + NADPH  (intracellular)
   Genes: MetaCyc_GJJ1_823_MONOMER or MetaCyc_GJJ1_740_MONOMER or MetaCyc_GJJ1_5693_MONOMER

578. MNXR63782_i, EC 1.4.3.4
   H2O + dioxygen + monoamine <-> hydrogen peroxide + aldehyde + an alkylamine  (intracellular)
   Genes: MetaCyc_GJJ1_7755_MONOMER or MetaCyc_GJJ1_2606_MONOMER or MetaCyc_GJJ1_2832_MONOMER or MetaCyc_GJJ1_5594_MONOMER or MetaCyc_GJJ1_1768_MONOMER or MetaCyc_GJJ1_5704_MONOMER

579. RCH2NH2:oxygen oxidoreductase(deaminating)(flavin-containing), EC 1.4.3.10, 1.4.3.12, 1.4.3.21, 1.4.3.22, 1.4.3.4, 1.4.3.5, 1.4.3.8
   H2O + dioxygen + an alkylamine <-> H(+) + NH4(+) + hydrogen peroxide + aldehyde  (intracellular)
   Genes: MetaCyc_GJJ1_2555_MONOMER or MetaCyc_GJJ1_2887_MONOMER

580. primary_alcohol:NADP+ oxidoreductase, EC 1.1.1.2, 1.1.1.71
   H(+) + aldehyde + NADPH <-> NADP(+) + a primary alcohol  (intracellular)
   Genes: MetaCyc_GJJ1_7434_MONOMER or MetaCyc_GJJ1_7914_MONOMER or MetaCyc_GJJ1_569_MONOMER or MetaCyc_GJJ1_2682_MONOMER or MetaCyc_GJJ1_4754_MONOMER or MetaCyc_GJJ1_4870_MONOMER or MetaCyc_GJJ1_5390_MONOMER or MetaCyc_GJJ1_6732_MONOMER

581. MNXR62107_i, EC 1.8.1.-
   H2O + NAD(+) + a primary alcohol <-> H(+) + NADH(2-) + alkyl hydroperoxide  (intracellular)
   Genes: MetaCyc_GJJ1_3272_MONOMER or MetaCyc_GJJ1_3273_MONOMER

582. MNXR63926_i, EC 1.11.1.15
   thioredoxin + alkyl hydroperoxide <-> thioredoxin disulfide + H2O + a primary alcohol  (intracellular)
   Genes: MetaCyc_GJJ1_1193_MONOMER or MetaCyc_GJJ1_6943_MONOMER

583. MNXR61891_i, EC 3.2.1.31
   acceptor beta-D-glucuronoside + H2O <-> a primary alcohol + D-glucuronate  (intracellular)

584. Glycerophosphodiester glycerophosphohydrolase, EC 3.1.4.46
   H2O + glycerol 1-phosphodiester <-> H(+) + sn-glycerol 3-phosphate(2-) + a primary alcohol  (intracellular)
   Genes: MetaCyc_GJJ1_4021_MONOMER

585. MNXR61450_i, EC 1.11.1.15
   [protein]-disulfide + H2O + a primary alcohol <-> alkyl hydroperoxide + 2 peptidyl-cysteine  (intracellular)
   Genes: MetaCyc_GJJ1_6943_MONOMER

586. MNXR61487_i, EC 2.1.1.63
   a DNA containing 6-O-methylguanine + peptidyl-cysteine <-> DNA (without 6-O-methylguanine) + a protein-S-methyl-L-cysteine  (intracellular)
   Genes: MetaCyc_GJJ1_2328_MONOMER or MetaCyc_GJJ1_2330_MONOMER or MetaCyc_GJJ1_5550_MONOMER

587. MNXR37148_i, EC 3.8.1.5
   halide + a primary alcohol <-> 1-haloalkanes + H2O  (intracellular)
   Genes: MetaCyc_GJJ1_2603_MONOMER or MetaCyc_GJJ1_1410_MONOMER or MetaCyc_GJJ1_2877_MONOMER or MetaCyc_GJJ1_5161_MONOMER

588. alkane,reduced-flavoprotein:oxygen oxidoreductase (RH-hydroxylating), EC 1.14.14.1
   H2O + an oxidized flavoprotein + a primary alcohol <-> a reduced flavoprotein + A + dioxygen  (intracellular)
   Genes: MetaCyc_GJJ1_8956_MONOMER or MetaCyc_GJJ1_9164_MONOMER or MetaCyc_GJJ1_9207_MONOMER or MetaCyc_GJJ1_7347_MONOMER or MetaCyc_GJJ1_8263_MONOMER or MetaCyc_GJJ1_377_MONOMER or MetaCyc_GJJ1_393_MONOMER or MetaCyc_GJJ1_423_MONOMER or MetaCyc_GJJ1_2353_MONOMER or MetaCyc_GJJ1_2380_MONOMER or MetaCyc_GJJ1_2508_MONOMER or MetaCyc_GJJ1_2602_MONOMER or MetaCyc_GJJ1_2649_MONOMER or MetaCyc_GJJ1_2777_MONOMER or MetaCyc_GJJ1_2946_MONOMER or MetaCyc_GJJ1_3081_MONOMER or MetaCyc_GJJ1_3823_MONOMER or MetaCyc_GJJ1_3873_MONOMER or MetaCyc_GJJ1_4585_MONOMER or MetaCyc_GJJ1_4624_MONOMER or MetaCyc_GJJ1_4664_MONOMER or MetaCyc_GJJ1_4666_MONOMER or MetaCyc_GJJ1_4676_MONOMER or MetaCyc_GJJ1_5207_MONOMER or MetaCyc_GJJ1_5716_MONOMER

589. MNXR61707_i, EC 3.2.1.40
   A + alpha-L-rhamnopyranose <-> an α L-rhamnoside + H2O  (intracellular)
   Genes: MetaCyc_GJJ1_3899_MONOMER

590. chloride:hydrogen-peroxide oxidoreductase, EC 1.11.1.10, 1.11.1.-
   2 H2O + chloride salt <-> H(+) + hydrogen peroxide + A + Cl(-)  (intracellular)
   Genes: MetaCyc_GJJ1_1400_MONOMER or MetaCyc_GJJ1_2072_MONOMER or MetaCyc_GJJ1_2099_MONOMER

591. MNXR61712_i, EC 3.2.1.52
   an N-acetyl-β-D-hexosaminide + H2O <-> an N-acetyl-β-D-hexosamine + A  (intracellular)
   Genes: MetaCyc_GJJ1_5193_MONOMER

592. MNXR20835_i, EC 5.5.1.-
   H(+) + 4-carboxylatomethylenebut-2-en-4-olide + Cl(-) <-> (+)-5-chloromuconolactone  (intracellular)

593. MNXR24052_i
   H(+) + 2-chloro-cis,cis-muconate(2-) <-> (+)-5-chloromuconolactone  (intracellular)

594. chloride:oxygen oxidoreductase, EC 1.13.11.49
   dioxygen + Cl(-) <-> chlorite  (intracellular)
   Genes: MetaCyc_GJJ1_9213_MONOMER or MetaCyc_GJJ1_7353_MONOMER or MetaCyc_GJJ1_6857_MONOMER

595. Bromochloromethane halidohydrolase, EC 3.8.1.1
   H2O + bromochloromethane <-> 2 H(+) + Cl(-) + formaldehyde + bromide  (intracellular)
   Genes: MetaCyc_GJJ1_2603_MONOMER

596. methanol:hydrogen-peroxide oxidoreductase, EC 1.11.1.21, 1.11.1.6, 1.11.1.7
   2 H2O + formaldehyde <-> methanol + hydrogen peroxide  (intracellular)
   Genes: RHA1_ro00439 or RHA1_ro00603 or RHA1_ro03419 or RHA1_ro04309 or RHA1_ro05836 or RHA1_ro05938 or RHA1_ro08262 or RHA1_ro05275

597. MNXR62022_i, EC 3.1.1.61
   methanol + peptidyl-glutamate <-> a protein-L-glutamate--O5-methyl-ester + H2O  (intracellular)
   Genes: MetaCyc_GJJ1_4738_MONOMER or MetaCyc_GJJ1_5619_MONOMER

598. MNXR24752_i, EC 3.1.1.1
   H(+) + methanol + salicylate <-> methyl salicylate + H2O  (intracellular)
   Genes: MetaCyc_GJJ1_1594_MONOMER or MetaCyc_GJJ1_1287_MONOMER or MetaCyc_GJJ1_3808_MONOMER or MetaCyc_GJJ1_5557_MONOMER or MetaCyc_GJJ1_5558_MONOMER

599. MNXR62209_i, EC 3.1.1.1
   H2O + methyl (-)-jasmonate <-> H(+) + methanol + jasmonate  (intracellular)
   Genes: MetaCyc_GJJ1_1594_MONOMER or MetaCyc_GJJ1_1287_MONOMER or MetaCyc_GJJ1_3808_MONOMER or MetaCyc_GJJ1_5557_MONOMER or MetaCyc_GJJ1_5558_MONOMER

600. methane,NADPH:oxygen oxidoreductase (hydroxylating), EC 1.14.13.25, 1.14.18.3
   H(+) + dioxygen + NADPH + methane <-> methanol + H2O + NADP(+)  (intracellular)
   Genes: MetaCyc_GJJ1_441_MONOMER

601. MNXR22202_i, EC 1.3.1.34
   NADPH + a trans-2,trans-4-dienoyl-CoA <-> NADP(+) + a trans-3-enoyl-CoA  (intracellular)
   Genes: MetaCyc_GJJ1_1414_MONOMER or MetaCyc_GJJ1_4766_MONOMER or MetaCyc_GJJ1_6071_MONOMER or MetaCyc_GJJ1_6073_MONOMER

602. MNXR22954_i, EC 1.3.1.34
   H(+) + NADP(+) + a trans-3-enoyl-CoA <-> a 2-trans-4-cis-dienoyl-CoA + NADPH  (intracellular)
   Genes: MetaCyc_GJJ1_1414_MONOMER or MetaCyc_GJJ1_4766_MONOMER or MetaCyc_GJJ1_6071_MONOMER or MetaCyc_GJJ1_6073_MONOMER

603. MNXR20300_i, EC 1.3.1.34
   H(+) + trans-Δ2, cis-Δ4-decadienoyl-CoA + NADPH <-> NADP(+) + trans-dec-2-enoyl-CoA  (intracellular)
   Genes: MetaCyc_GJJ1_1414_MONOMER or MetaCyc_GJJ1_4766_MONOMER or MetaCyc_GJJ1_6071_MONOMER or MetaCyc_GJJ1_6073_MONOMER

604. MNXR20356_i, EC 1.18.1.2
   H(+) + an oxidized flavodoxin + NADPH <-> a reduced flavodoxin + NADP(+)  (intracellular)
   Genes: MetaCyc_GJJ1_406_MONOMER or MetaCyc_GJJ1_412_MONOMER or MetaCyc_GJJ1_1950_MONOMER or MetaCyc_GJJ1_2238_MONOMER or MetaCyc_GJJ1_5109_MONOMER or MetaCyc_GJJ1_7087_MONOMER

605. MNXR24363_i
   H2O + dCTP(3-) + an oxidized flavodoxin <-> a reduced flavodoxin + CTP(3-)  (intracellular)

606. MNXR24364_i
   H2O + an oxidized flavodoxin + dUTP(3-) <-> UTP (3-) + a reduced flavodoxin  (intracellular)

607. MNXR24366_i
   H2O + dGTP(3-) + an oxidized flavodoxin <-> a reduced flavodoxin + GTP  (intracellular)

608. MNXR24365_i
   H2O + dATP + an oxidized flavodoxin <-> ATP + a reduced flavodoxin  (intracellular)

609. RXN-13837
   7-oxoheptanoyl-[acyl-carrier-protein]: + an oxidized flavodoxin + H2O <-> a pimelyl-[acp] + a reduced flavodoxin + H(+)  (intracellular)

610. RXN-13834
   acyl-[acyl-carrier protein] + 2 a reduced flavodoxin + 3 dioxygen <-> a pimelyl-[acp] + an n-alkanal + 2 an oxidized flavodoxin + 3 H2O + H(+)  (intracellular)

611. RXN-13991
   a 7,8-dihydroxy-long-chain acyl-[acp]: + dioxygen + a reduced flavodoxin <-> 7-oxoheptanoyl-[acyl-carrier-protein]: + an n-alkanal + 2 H2O + an oxidized flavodoxin  (intracellular)

612. RXN-13836
   a 7-hydroxy-long-chain acyl-[acp]: + a reduced flavodoxin + dioxygen <-> a 7,8-dihydroxy-long-chain acyl-[acp]: + an oxidized flavodoxin + H2O  (intracellular)

613. RXN-13835
   acyl-[acyl-carrier protein] + a reduced flavodoxin + dioxygen <-> a 7-hydroxy-long-chain acyl-[acp]: + an oxidized flavodoxin + H2O  (intracellular)

614. MNXR24870_i, EC 2.7.7.59
   diphosphate(3-) + a uridylylated PII protein <-> a PII protein + UTP (3-)  (intracellular)
   Genes: MetaCyc_GJJ1_6529_MONOMER

615. MNXR63932_i, EC 2.7.7.41
   H(+) + a 1,2-diacylglycerol-3-phosphate + CTP(3-) <-> diphosphate(3-) + a CDP-2,3,4-saturated-diacylglycerol  (intracellular)
   Genes: MetaCyc_GJJ1_6579_MONOMER

616. MNXR64141_i, EC 6.2.1.-
   diphosphate(3-) + AMP + a 3-methyl-branched 2,3,4-saturated fatty acyl-CoA <-> CoA + ATP + a 3-methyl-branched 2,3,4-saturated fatty acid  (intracellular)
   Genes: MetaCyc_GJJ1_8909_MONOMER or MetaCyc_GJJ1_8726_MONOMER or MetaCyc_GJJ1_7297_MONOMER or MetaCyc_GJJ1_7698_MONOMER or MetaCyc_GJJ1_54_MONOMER or MetaCyc_GJJ1_2282_MONOMER or MetaCyc_GJJ1_2290_MONOMER or MetaCyc_GJJ1_2656_MONOMER or MetaCyc_GJJ1_2881_MONOMER or MetaCyc_GJJ1_3458_MONOMER or MetaCyc_GJJ1_3464_MONOMER or MetaCyc_GJJ1_6043_MONOMER or MetaCyc_GJJ1_6689_MONOMER or MetaCyc_GJJ1_7027_MONOMER or MetaCyc_GJJ1_7114_MONOMER or MetaCyc_GJJ1_8658_MONOMER or MetaCyc_GJJ1_8831_MONOMER or MetaCyc_GJJ1_8224_MONOMER or MetaCyc_GJJ1_367_MONOMER or MetaCyc_GJJ1_1120_MONOMER or MetaCyc_GJJ1_1495_MONOMER or MetaCyc_GJJ1_1532_MONOMER or MetaCyc_GJJ1_1897_MONOMER or MetaCyc_GJJ1_2069_MONOMER or MetaCyc_GJJ1_2702_MONOMER or MetaCyc_GJJ1_2706_MONOMER or MetaCyc_GJJ1_3744_MONOMER or MetaCyc_GJJ1_3776_MONOMER or MetaCyc_GJJ1_4489_MONOMER or MetaCyc_GJJ1_6031_MONOMER or MetaCyc_GJJ1_6986_MONOMER